plasmalogen biosynthesis I (aerobic) in an organism or community that the file does not name
Subsystem of filtered-Reactions.tbl (DriesClose/Validation-PaRMMoSaHN), a genome-scale metabolic model of an organism or community that the file does not name. It holds 5 reactions and 2 genes.

- ATP + Choline => H+ + ADP + Phosphocholine in the cytosol. ATP:choline phosphotransferase (EC 2.7.1.32), encoded by MAHDIM_04490.
- CDPcholine + 1,2-Diacyl-sn-glycerol => H+ + CMP + Lecithin in the cytosol. CDP-choline:1,2-diacyl-sn-glycerol cholinephosphotransferase (EC 2.7.8.2, 2.7.8.16), encoded by MAHDIM_10180.
- CDPcholine + 1-Alkyl-2-acetyl-sn-glycerol <=> H+ + CMP + 2-Acetyl-1-alkyl-sn-glycero-3-phosphocholine in the cytosol. CDP-choline:1-alkyl-2-acetylglycerol cholinephosphotransferase (EC 2.7.8.2, 2.7.8.16), encoded by MAHDIM_10180.
- 1,2-Diacyl-sn-glycerol + CMP-2-trimethylaminoethylphosphonate <=> H+ + CMP + Diacylglyceryl-2-trimethylaminoethylphosphonate in the cytosol. CMP-N-trimethyl-2-aminoethylphosphonate:1,2-diacylglycerol cholinephosphotransferase (EC 2.7.8.2, 2.7.8.16), encoded by MAHDIM_10180.
- CDPcholine + 1-Alkyl-2-acylglycerol <=> H+ + CMP + 1-Radyl-2-acyl-sn-glycero-3-phosphocholine in the cytosol. rxn07266 (EC 2.7.8.2, 2.7.8.16), encoded by MAHDIM_10180.